One subsystem of 1401064.3 (emmamglass/ProbioticsAndWomensHealth), a genome-scale metabolic model of Corynebacterium tuscaniense DNF00037: 15 reactions and 11 genes.
The model file names no subsystems; reactions are grouped by the subsystem or pathway that their identifiers have in BiGG, VMH, KEGG or MetaCyc, so a group may be only a fragment of its pathway.
Gene identifiers with a prefix, such as mmas:MYMAC_006077, appear to be sequence matches in KEGG and can belong to other species.

- 5-Formyltetrahydrofolate + H+ => 5-10-Methenyltetrahydrofolate + H2O in the cytosol. RXN-6321 (EC 2.1.2.10), encoded by mmas:MYMAC_006077 or cgv:CGLAU_08615.
- H+ + 10-Formyltetrahydrofolate <=> H2O + 5-10-Methenyltetrahydrofolate in the cytosol. Methenyltetrahydrofolate Cyclohydrolase (EC 3.5.4.9), encoded by cuv:CUREI_02070.
- NADPH + 5-10-Methenyltetrahydrofolate <=> NADP + 5-10-Methylenetetrahydrofolate in the cytosol. Methylenetetrahydrofolate Dehydrogenase (Nadp+) (EC 1.5.1.5), encoded by cuv:CUREI_02070.
- NADH + H+ + 5-10-Methylenetetrahydrofolate <=> NAD + 5-Methyltetrahydrofolate in the cytosol. 5-Methyltetrahydrofolate:Nad+ Oxidoreductase (EC 1.5.1.20), encoded by csan:E3227_03930.
- NADPH + H+ + 5-10-Methylenetetrahydrofolate <=> NADP + 5-Methyltetrahydrofolate in the cytosol. 5,10-methylenetetrahydrofolate reductase (FADH)-(NADP) (EC 1.5.1.20), encoded by csan:E3227_03930.
- 2 H+ + Tetrahydrofolate + N-Formyl-GAR <=> GAR + H2O + 5-10-Methenyltetrahydrofolate in the cytosol. N2-Formyl-N1-(5-phospho-D-ribosyl)glycinamide formyltransferase (EC 2.1.2.2), encoded by csan:E3227_00660.
- ATP + 5-Formyltetrahydrofolate => ADP + Phosphate + 5-10-Methenyltetrahydrofolate in the cytosol. 5-Formyltetrahydrofolate Cyclo-Ligase (EC 6.3.3.2), encoded by cii:CIMIT_03565.
- L-Methionyl-tRNA + 10-Formyltetrahydrofolate <=> N-Formylmethionyl-tRNA + H+ + Tetrahydrofolate in the cytosol. 10-Formyltetrahydrofolate:L-methionyl-tRNA N-formyltransferase (EC 2.1.2.9), encoded by thep:DYI95_004580 or cii:CIMIT_06745 or thef:E1B22_08265.
- Folate + 2 NADPH + 2 H+ <=> 2 NADP + Tetrahydrofolate in the cytosol. 5,6,7,8-Tetrahydrofolate:Nadp+ Oxidoreductase (EC 1.5.1.3), encoded by cgv:CGLAU_03620.
- NADP + Tetrahydrofolate <=> NADPH + H+ + Dihydrofolate in the cytosol. 5,6,7,8-tetrahydrofolate:NADP+ oxidoreductase (EC 1.5.1.3), encoded by cgv:CGLAU_03620.
- NAD + Dihydrofolate <=> NADH + H+ + Folate in the cytosol. Dihydrofolate:NAD+ oxidoreductase (EC 1.5.1.3), encoded by cgv:CGLAU_03620.
- 2 NAD + Tetrahydrofolate <=> 2 NADH + 2 H+ + Folate in the cytosol. 5,6,7,8-Tetrahydrofolate:NAD+ oxidoreductase (EC 1.5.1.3), encoded by cgv:CGLAU_03620.
- NADP + Dihydrofolate <=> NADPH + H+ + Folate in the cytosol. Dihydrofolate:NADP+ oxidoreductase (EC 1.5.1.3), encoded by cgv:CGLAU_03620.
- NADH + H+ + Dihydrofolate <=> NAD + Tetrahydrofolate in the cytosol. 5,6,7,8-Tetrahydrofolate:NAD+ oxidoreductase (EC 1.5.1.3), encoded by cgv:CGLAU_03620.
- ATP + Formate + Tetrahydrofolate <=> ADP + Phosphate + 10-Formyltetrahydrofolate in the cytosol. Formate--Tetrahydrofolate Ligase (EC 6.3.4.3), encoded by cii:CIMIT_06415.

Subsystem: One carbon pool by folate